One subsystem of Path2Models BMID000000140426, a genome-scale metabolic model of Bartonella quintana (strain Toulouse): 5 reactions and 8 genes.
The model assigns no subsystems; reactions are grouped by the KEGG pathway of their KEGG reaction, so a group may be only a fragment of its pathway. Arrows are two-way because the pipeline did not curate directions.

1. R07765, EC 1.3.1.93
   H(+) + NADH(2-) + (2E)-Octadecenoyl-[acp] <=> Octadecanoyl-[acyl-carrier protein] + NAD(+)  (intracellular)
   Genes: BQ01200 or BQ03500

2. R07764, EC 4.2.1.134
   H2O + (2E)-Octadecenoyl-[acp] <=> 3-Hydroxyoctadecanoyl-[acp]  (intracellular)
   Genes: BQ06930

3. R07763, EC 1.1.1.100
   H(+) + 3-Oxostearoyl-[acp] + NADPH <=> 3-Hydroxyoctadecanoyl-[acp] + NADP(+)  (intracellular)
   Genes: BQ04530

4. R07759, EC 1.1.1.-, 1.1.1.211, 1.1.1.330
   H(+) + 3-oxooctadecanoyl-CoA(4-) + NADPH <=> 3-hydroxyoctadecanoyl-CoA(4-) + NADP(+)  (intracellular)
   Genes: BQ04530

5. R07762, EC 2.3.1.179, 2.3.1.199, 2.3.1.41
   CO(2) + 3-Oxostearoyl-[acp] + holo-[acyl-carrier protein] <=> carboxyacetyl-[acyl-carrier protein] + palmitoyl-[acyl-carrier protein]  (intracellular)
   Genes: BQ04550 or BQ05290 or BQ05300 or BQ01210

Genes: BQ01200, BQ03500, BQ06930, BQ04550, BQ05290, BQ05300, BQ01210, BQ04530

Subsystem: Biosynthesis of unsaturated fatty acids